Tryptophan Metabolism in Homo sapiens
Subsystem of S1SBMLmodel (Benjamin-Reyes-S/MitoCore-curation-workflow), a genome-scale metabolic model of Homo sapiens. It holds 12 reactions and 9 genes.

- Oxygen [cytosol] + L-Tryptophan [cytosol] + 0.00064567 prot_pool pseudometabolite for unmeasured proteins [autoPACMEN] => L-Formylkynurenine [cytosol]. TRPO2 L-Tryptophan + Oxygen --> L-Formylkynurenine (EC 1.13.11.11, 1.13.11.52), encoded by TDO2 or IDO1 or IDO2.
- H2O [cytosol] + L-Formylkynurenine [cytosol] + 0.000199835 prot_pool pseudometabolite for unmeasured proteins [autoPACMEN] => H [cytosol] + Formate [cytosol] + L-Kynurenine [cytosol]. FKYNH L-Formylkynurenine + H2O --> Formate + L-Kynurenine (EC 3.5.1.9), encoded by AFMID.
- Oxygen [cytosol] + H [cytosol] + NADPH [cytosol] + L-Kynurenine [cytosol] + 0.0119252 prot_pool pseudometabolite for unmeasured proteins [autoPACMEN] => H2O [cytosol] + NADP [cytosol] + 3-Hydroxy-L-kynurenine [cytosol]. KYN3OX L-Kynurenine + Oxygen + NADPH + H+ --> 3-Hydroxy-L-kynurenine + NADP+ + H2O (EC 1.14.13.9), encoded by KMO.
- H2O [cytosol] + 3-Hydroxy-L-kynurenine [cytosol] + 0.0152275 prot_pool pseudometabolite for unmeasured proteins [autoPACMEN] => 3-Hydroxyanthranilate [cytosol] + L-Alanine [cytosol]. HKYNH 3-Hydroxy-L-kynurenine + H2O --> 3-Hydroxyanthranilate + L-Alanine (EC 3.7.1.3), encoded by KYNU.
- Oxygen [cytosol] + 3-Hydroxyanthranilate [cytosol] + 1.76628e-05 prot_pool pseudometabolite for unmeasured proteins [autoPACMEN] => H [cytosol] + 2-Amino-3-carboxymuconate semialdehyde [cytosol]. 3HAO 3-Hydroxyanthranilate + Oxygen --> 2-Amino-3-carboxymuconate semialdehyde (EC 1.13.11.6), encoded by HAAO.
- H [cytosol] + 2-Amino-3-carboxymuconate semialdehyde [cytosol] + 0.00162543 prot_pool pseudometabolite for unmeasured proteins [autoPACMEN] => CO2 [cytosol] + 2-Aminomuconate semialdehyde [cytosol]. PCLAD 2-Amino-3-carboxymuconate semialdehyde --> 2-Aminomuconate semialdehyde + CO2 (EC 4.1.1.45), encoded by ACMSD.
- H2O + NAD + 2-Aminomuconate semialdehyde => 2 H + NADH + 2-Aminomuconate in the cytosol. r0645 2-Aminomuconate semialdehyde + NAD+ + H2O --> 2-Aminomuconate + H+ + NADH (EC 1.2.1.32), encoded by unknown gene.
- H2O + H + NADPH + 2-Aminomuconate => Ammonia + NADP + 2-Oxoadipate in the cytosol. AMCOXO 2-Aminomuconate + NADPH + H+ + H2O --> 2-Oxoadipate + Ammonia + NADP+ (EC 1.5.1.-), encoded by unknown gene.
- 2-Oxoglutarate [mitochondrion] + 2-Oxoadipate [cytosol] + H [cytosol] + Proton Motive Force [cytosol] => 2-Oxoglutarate [cytosol] + 2-Oxoadipate [mitochondrion] + H [mitochondrion] + Proton Motive Force [mitochondrion]. 2OXOADPTmB MitoCore oxodicarboxylate carrier (ODC) - oxoadipate (in) for oxoglutarate (out), encoded by SLC25A21.
- 2-Oxoglutarate [cytosol] + 2-Oxoadipate [mitochondrion] + H [cytosol] + Proton Motive Force [cytosol] => 2-Oxoglutarate [mitochondrion] + 2-Oxoadipate [cytosol] + H [mitochondrion] + Proton Motive Force [mitochondrion]. 2OXOADPTmC MitoCore oxodicarboxylate carrier (ODC) reverse - oxoadipate (out) for oxoglutarate (in), encoded by SLC25A21.
- H2O + H + NADH + 2-Aminomuconate => Ammonia + NAD + 2-Oxoadipate in the cytosol. AMCOXO2 MitoCore 2-Aminomuconate + NADH + H+ + H2O --> 2-Oxoadipate + NH3 + NAD+ (EC 1.5.1.-), encoded by unknown gene.
- 3-Hydroxyanthranilate [cytosol] + L-Alanine [cytosol] + 0.0152275 prot_pool pseudometabolite for unmeasured proteins [autoPACMEN] => H2O [cytosol] + 3-Hydroxy-L-kynurenine [cytosol]. HKYNH 3-Hydroxy-L-kynurenine + H2O --> 3-Hydroxyanthranilate + L-Alanine (EC 3.7.1.3), encoded by KYNU.